One subsystem of iCN718 strain model 470.1738, a genome-scale metabolic model of Acinetobacter baumannii strain 470.1738: 11 reactions and 10 genes.

- H+ + 2 Pyruvate → (S)-2-Acetolactate + CO2 in the cytosol. Acetolactate synthase (EC 2.2.1.6), encoded by ABAYE2836 or (ABAYE3239 and ABAYE3240).
- 3-Methyl-2-oxobutanoate + H2O + 5,10-Methylenetetrahydrofolate → 2-Dehydropantoate + 5,6,7,8-Tetrahydrofolate in the cytosol. 3-methyl-2-oxobutanoate hydroxymethyltransferase (EC 2.1.2.11), encoded by ABAYE3175.
- 2-Dehydropantoate + H+ + NADPH → NADP+ + (R)-Pantoate in the cytosol. 2-dehydropantoate 2-reductase (EC 1.1.1.169), encoded by ABAYE3238.
- Beta-Alanine + ATP C10H12N5O13P3 + (R)-Pantoate → AMP C10H12N5O7P + 2 H+ + (R)-Pantothenate + Diphosphate in the cytosol. Pantoate---beta-alanine ligase (EC 6.3.2.1), encoded by ABAYE3174.
- ATP C10H12N5O13P3 + (R)-Pantothenate → D-4'-Phosphopantothenate + ADP C10H12N5O10P2 + H+ in the cytosol. Pantothenate kinase (EC 2.7.1.33), encoded by ABAYE3016.
- D-4'-Phosphopantothenate + CTP C9H12N3O14P3 + L-Cysteine → N-((R)-4-Phosphopantothenoyl)-L-cysteine + CMP C9H12N3O8P + H+ + Diphosphate in the cytosol. Phosphopantothenate-cysteine ligase (EC 6.3.2.5), encoded by ABAYE0524.
- N-((R)-4-Phosphopantothenoyl)-L-cysteine + H+ → CO2 + Pantetheine 4'-phosphate in the cytosol. Phosphopantothenoylcysteine decarboxylase (EC 4.1.1.36), encoded by ABAYE0524.
- ATP C10H12N5O13P3 + H+ + Pantetheine 4'-phosphate → Dephospho-CoA + Diphosphate in the cytosol. Pantetheine-phosphate adenylyltransferase (EC 2.7.7.3), encoded by ABAYE2969.
- ATP C10H12N5O13P3 + Dephospho-CoA → ADP C10H12N5O10P2 + CoA + H+ in the cytosol. Dephospho-CoA kinase (EC 2.7.1.24), encoded by ABAYE3447.
- ATP C10H12N5O13P3 + N-Pantothenoylcysteine → N-((R)-4-Phosphopantothenoyl)-L-cysteine + ADP C10H12N5O10P2 + H+ in the cytosol. ATP:pantothenoyl-L-cysteine 4'-phosphotransferase (EC 2.7.1.33), encoded by ABAYE3016.
- ATP C10H12N5O13P3 + Pantetheine → ADP C10H12N5O10P2 + H+ + Pantetheine 4'-phosphate in the cytosol. ATP:pantetheine 4'-phosphotransferase (EC 2.7.1.33, 2.7.1.34), encoded by ABAYE3016.

Subsystem: Pantothenate and CoA biosynthesis